Pathway: Fatty acid degradation - Mycobacterium intracellulare subsp. intracellulare
KEGG pathway mid00071
Organism: Mycobacterium intracellulare subsp. intracellulare (Prokaryotes > Bacteria > Actinomycetota > Mycobacterium)
The steps and any description are KEGG's general ones. This genome's genes are matched to them by orthology.
Class: Metabolism > Lipid metabolism

beta-Oxidation (module M00087, complete in this genome):
(1) Palmitoyl-CoA => trans-Hexadec-2-enoyl-CoA. Palmitoyl-CoA + FAD <=> trans-Hexadec-2-enoyl-CoA + FADH2 (R01279, EC 1.3.3.6, 1.3.8.7, 1.3.8.8). Catalysed by acyl-CoA oxidase: MIP_02874; acyl-CoA dehydrogenase: MIP_03695, MIP_01590, MIP_01327, MIP_07336, MIP_07526, MIP_05851, MIP_00614, MIP_05715, MIP_07118, MIP_00040, MIP_05865; long-chain-acyl-CoA dehydrogenase: MIP_05184, MIP_07080.
(2) trans-Hexadec-2-enoyl-CoA <=> (S)-3-Hydroxyhexadecanoyl-CoA. (S)-3-Hydroxyhexadecanoyl-CoA <=> trans-Hexadec-2-enoyl-CoA + H2O (R04738, EC 4.2.1.17). Catalysed by enoyl-CoA hydratase: MIP_01775, MIP_02461, MIP_04675, MIP_05653; 3-hydroxyacyl-CoA dehydrogenase / enoyl-CoA hydratase / 3-hydroxybutyryl-CoA epimerase: MIP_01435.
(3) (S)-3-Hydroxyhexadecanoyl-CoA <=> 3-Oxopalmitoyl-CoA. (S)-3-Hydroxyhexadecanoyl-CoA + NAD+ <=> 3-Oxopalmitoyl-CoA + NADH + H+ (R04737, EC 1.1.1.35). Catalysed by 3-hydroxyacyl-CoA dehydrogenase / enoyl-CoA hydratase / 3-hydroxybutyryl-CoA epimerase: MIP_01435.
(4) 3-Oxopalmitoyl-CoA <=> Tetradecanoyl-CoA + Acetyl-CoA. Tetradecanoyl-CoA + Acetyl-CoA <=> CoA + 3-Oxopalmitoyl-CoA (R03991, EC 2.3.1.16). Catalysed by acetyl-CoA acyltransferase: MIP_01899, MIP_05285, MIP_01331, MIP_06103, MIP_02948, MIP_01256.
(5) Tetradecanoyl-CoA => trans-Tetradec-2-enoyl-CoA. Tetradecanoyl-CoA + FAD <=> trans-Tetradec-2-enoyl-CoA + FADH2 (R03990, EC 1.3.3.6, 1.3.8.7, 1.3.8.8). Catalysed by acyl-CoA oxidase: MIP_02874; acyl-CoA dehydrogenase: MIP_03695, MIP_01590, MIP_01327, MIP_07336, MIP_07526, MIP_05851, MIP_00614, MIP_05715, MIP_07118, MIP_00040, MIP_05865; long-chain-acyl-CoA dehydrogenase: MIP_05184, MIP_07080.
(6) trans-Tetradec-2-enoyl-CoA <=> (S)-3-Hydroxytetradecanoyl-CoA. (S)-3-Hydroxytetradecanoyl-CoA <=> trans-Tetradec-2-enoyl-CoA + H2O (R04740, EC 4.2.1.17). Catalysed by enoyl-CoA hydratase: MIP_01775, MIP_02461, MIP_04675, MIP_05653; 3-hydroxyacyl-CoA dehydrogenase / enoyl-CoA hydratase / 3-hydroxybutyryl-CoA epimerase: MIP_01435.
(7) (S)-3-Hydroxytetradecanoyl-CoA <=> 3-Oxotetradecanoyl-CoA. (S)-3-Hydroxytetradecanoyl-CoA + NAD+ <=> 3-Oxotetradecanoyl-CoA + NADH (R04739, EC 1.1.1.35). Catalysed by 3-hydroxyacyl-CoA dehydrogenase / enoyl-CoA hydratase / 3-hydroxybutyryl-CoA epimerase: MIP_01435.
(8) 3-Oxotetradecanoyl-CoA <=> Lauroyl-CoA + Acetyl-CoA. Lauroyl-CoA + Acetyl-CoA <=> CoA + 3-Oxotetradecanoyl-CoA (R03858, EC 2.3.1.16). Catalysed by acetyl-CoA acyltransferase: MIP_01899, MIP_05285, MIP_01331, MIP_06103, MIP_02948, MIP_01256.
(9) Lauroyl-CoA => 2-trans-Dodecenoyl-CoA. Lauroyl-CoA + FAD <=> 2-trans-Dodecenoyl-CoA + FADH2 (R03857, EC 1.3.3.6, 1.3.8.7, 1.3.8.8). Catalysed by acyl-CoA oxidase: MIP_02874; acyl-CoA dehydrogenase: MIP_03695, MIP_01590, MIP_01327, MIP_07336, MIP_07526, MIP_05851, MIP_00614, MIP_05715, MIP_07118, MIP_00040, MIP_05865; long-chain-acyl-CoA dehydrogenase: MIP_05184, MIP_07080.
(10) 2-trans-Dodecenoyl-CoA <=> (S)-3-Hydroxydodecanoyl-CoA. (S)-3-Hydroxydodecanoyl-CoA <=> 2-trans-Dodecenoyl-CoA + H2O (R04170, EC 4.2.1.17). Catalysed by enoyl-CoA hydratase: MIP_01775, MIP_02461, MIP_04675, MIP_05653; 3-hydroxyacyl-CoA dehydrogenase / enoyl-CoA hydratase / 3-hydroxybutyryl-CoA epimerase: MIP_01435.
(11) (S)-3-Hydroxydodecanoyl-CoA <=> 3-Oxododecanoyl-CoA. (S)-3-Hydroxydodecanoyl-CoA + NAD+ <=> 3-Oxododecanoyl-CoA + NADH + H+ (R04741, EC 1.1.1.35). Catalysed by 3-hydroxyacyl-CoA dehydrogenase / enoyl-CoA hydratase / 3-hydroxybutyryl-CoA epimerase: MIP_01435.
(12) 3-Oxododecanoyl-CoA <=> Decanoyl-CoA + Acetyl-CoA. Decanoyl-CoA + Acetyl-CoA <=> CoA + 3-Oxododecanoyl-CoA (R04742, EC 2.3.1.16). Catalysed by acetyl-CoA acyltransferase: MIP_01899, MIP_05285, MIP_01331, MIP_06103, MIP_02948, MIP_01256.
(13) Decanoyl-CoA => trans-Dec-2-enoyl-CoA. Decanoyl-CoA + FAD <=> trans-Dec-2-enoyl-CoA + FADH2 (R04754, EC 1.3.3.6, 1.3.8.7, 1.3.8.8). Catalysed by acyl-CoA oxidase: MIP_02874; acyl-CoA dehydrogenase: MIP_03695, MIP_01590, MIP_01327, MIP_07336, MIP_07526, MIP_05851, MIP_00614, MIP_05715, MIP_07118, MIP_00040, MIP_05865; long-chain-acyl-CoA dehydrogenase: MIP_05184, MIP_07080.
(14) trans-Dec-2-enoyl-CoA <=> (S)-Hydroxydecanoyl-CoA. (S)-Hydroxydecanoyl-CoA <=> trans-Dec-2-enoyl-CoA + H2O (R04744, EC 4.2.1.17). Catalysed by enoyl-CoA hydratase: MIP_01775, MIP_02461, MIP_04675, MIP_05653; 3-hydroxyacyl-CoA dehydrogenase / enoyl-CoA hydratase / 3-hydroxybutyryl-CoA epimerase: MIP_01435.
(15) (S)-Hydroxydecanoyl-CoA <=> 3-Oxodecanoyl-CoA. Reaction R04743. No gene is listed for this step.
(16) 3-Oxodecanoyl-CoA <=> Octanoyl-CoA + Acetyl-CoA. Octanoyl-CoA + Acetyl-CoA <=> CoA + 3-Oxodecanoyl-CoA (R03778, EC 2.3.1.16). Catalysed by acetyl-CoA acyltransferase: MIP_01899, MIP_05285, MIP_01331, MIP_06103, MIP_02948, MIP_01256.
(17) Octanoyl-CoA => trans-Oct-2-enoyl-CoA. Octanoyl-CoA + FAD <=> trans-Oct-2-enoyl-CoA + FADH2 (R03777, EC 1.3.3.6, 1.3.8.7, 1.3.8.8). Catalysed by acyl-CoA oxidase: MIP_02874; acyl-CoA dehydrogenase: MIP_03695, MIP_01590, MIP_01327, MIP_07336, MIP_07526, MIP_05851, MIP_00614, MIP_05715, MIP_07118, MIP_00040, MIP_05865; long-chain-acyl-CoA dehydrogenase: MIP_05184, MIP_07080.
(18) trans-Oct-2-enoyl-CoA <=> (S)-3-Hydroxyoctanoyl-CoA. (S)-3-Hydroxyoctanoyl-CoA <=> trans-Oct-2-enoyl-CoA + H2O (R04746, EC 4.2.1.17). Catalysed by enoyl-CoA hydratase: MIP_01775, MIP_02461, MIP_04675, MIP_05653; 3-hydroxyacyl-CoA dehydrogenase / enoyl-CoA hydratase / 3-hydroxybutyryl-CoA epimerase: MIP_01435.
(19) (S)-3-Hydroxyoctanoyl-CoA <=> 3-Oxooctanoyl-CoA. (S)-3-Hydroxyoctanoyl-CoA + NAD+ <=> 3-Oxooctanoyl-CoA + NADH + H+ (R04745, EC 1.1.1.35). Catalysed by 3-hydroxyacyl-CoA dehydrogenase / enoyl-CoA hydratase / 3-hydroxybutyryl-CoA epimerase: MIP_01435.
(20) 3-Oxooctanoyl-CoA <=> Hexanoyl-CoA + Acetyl-CoA. Hexanoyl-CoA + Acetyl-CoA <=> CoA + 3-Oxooctanoyl-CoA (R04747, EC 2.3.1.16). Catalysed by acetyl-CoA acyltransferase: MIP_01899, MIP_05285, MIP_01331, MIP_06103, MIP_02948, MIP_01256.
(21) Hexanoyl-CoA => trans-Hex-2-enoyl-CoA. Hexanoyl-CoA + FAD <=> trans-Hex-2-enoyl-CoA + FADH2 (R04751, EC 1.3.3.6, 1.3.8.7, 1.3.8.8). Catalysed by acyl-CoA oxidase: MIP_02874; acyl-CoA dehydrogenase: MIP_03695, MIP_01590, MIP_01327, MIP_07336, MIP_07526, MIP_05851, MIP_00614, MIP_05715, MIP_07118, MIP_00040, MIP_05865; long-chain-acyl-CoA dehydrogenase: MIP_05184, MIP_07080.
(22) trans-Hex-2-enoyl-CoA <=> (S)-Hydroxyhexanoyl-CoA. (S)-Hydroxyhexanoyl-CoA <=> trans-Hex-2-enoyl-CoA + H2O (R04749, EC 4.2.1.17). Catalysed by enoyl-CoA hydratase: MIP_01775, MIP_02461, MIP_04675, MIP_05653; 3-hydroxyacyl-CoA dehydrogenase / enoyl-CoA hydratase / 3-hydroxybutyryl-CoA epimerase: MIP_01435.
(23) (S)-Hydroxyhexanoyl-CoA <=> 3-Oxohexanoyl-CoA. (S)-Hydroxyhexanoyl-CoA + NAD+ <=> 3-Oxohexanoyl-CoA + NADH + H+ (R04748, EC 1.1.1.35). Catalysed by 3-hydroxyacyl-CoA dehydrogenase / enoyl-CoA hydratase / 3-hydroxybutyryl-CoA epimerase: MIP_01435.
(24) 3-Oxohexanoyl-CoA <=> Butanoyl-CoA + Acetyl-CoA. Acetyl-CoA + Butanoyl-CoA <=> CoA + 3-Oxohexanoyl-CoA (R01177, EC 2.3.1.16, 2.3.1.9). Catalysed by acetyl-CoA C-acetyltransferase: MIP_00213, MIP_00215, MIP_05710, MIP_01780, MIP_07297, MIP_00959, MIP_00974, MIP_01002, MIP_01433, MIP_02216, MIP_02256, MIP_01569, MIP_01517, MIP_00318, MIP_03985, MIP_03750, MIP_02295; acetyl-CoA acyltransferase: MIP_01899, MIP_05285, MIP_01331, MIP_06103, MIP_02948, MIP_01256.
(25) Butanoyl-CoA => Crotonoyl-CoA. Butanoyl-CoA + FAD <=> FADH2 + Crotonoyl-CoA (R01175, EC 1.3.3.6, 1.3.8.7). Catalysed by acyl-CoA oxidase: MIP_02874; acyl-CoA dehydrogenase: MIP_03695, MIP_01590, MIP_01327, MIP_07336, MIP_07526, MIP_05851, MIP_00614, MIP_05715, MIP_07118, MIP_00040, MIP_05865.
(26) Crotonoyl-CoA <=> (S)-3-Hydroxybutanoyl-CoA. (S)-3-Hydroxybutanoyl-CoA <=> Crotonoyl-CoA + H2O (R03026, EC 4.2.1.17). Catalysed by enoyl-CoA hydratase: MIP_01775, MIP_02461, MIP_04675, MIP_05653; 3-hydroxyacyl-CoA dehydrogenase / enoyl-CoA hydratase / 3-hydroxybutyryl-CoA epimerase: MIP_01435.
(27) (S)-3-Hydroxybutanoyl-CoA <=> Acetoacetyl-CoA. (S)-3-Hydroxybutanoyl-CoA + NAD+ <=> Acetoacetyl-CoA + NADH + H+ (R01975, EC 1.1.1.35). Catalysed by 3-hydroxyacyl-CoA dehydrogenase / enoyl-CoA hydratase / 3-hydroxybutyryl-CoA epimerase: MIP_01435.
(28) Acetoacetyl-CoA <=> Acetyl-CoA. 2 Acetyl-CoA <=> CoA + Acetoacetyl-CoA (R00238, EC 2.3.1.16, 2.3.1.9). Catalysed by acetyl-CoA C-acetyltransferase: MIP_00213, MIP_00215, MIP_05710, MIP_01780, MIP_07297, MIP_00959, MIP_00974, MIP_01002, MIP_01433, MIP_02216, MIP_02256, MIP_01569, MIP_01517, MIP_00318, MIP_03985, MIP_03750, MIP_02295; acetyl-CoA acyltransferase: MIP_01899, MIP_05285, MIP_01331, MIP_06103, MIP_02948, MIP_01256.

Further reactions:
  Hexadecanoic acid <=> Palmitoyl-CoA. ATP + Hexadecanoic acid + CoA <=> AMP + Palmitoyl-CoA + Diphosphate (R01280, EC 6.2.1.3). Catalysed by long-chain-fatty-acid---CoA ligase: MIP_03190, MIP_02705, MIP_02273.
  (S)-3-Hydroxybutanoyl-CoA <=> (R)-3-Hydroxybutanoyl-CoA (R03276, EC 5.1.2.3). Catalysed by 3-hydroxyacyl-CoA dehydrogenase / enoyl-CoA hydratase / 3-hydroxybutyryl-CoA epimerase: MIP_01435.
  Acyl-carrier protein + Long-chain fatty acid <=> Long-chain acyl-[acyl-carrier protein]. ATP + Long-chain fatty acid + Acyl-carrier protein <=> AMP + Diphosphate + Long-chain acyl-[acyl-carrier protein] (R01406, EC 6.2.1.20). Catalysed by long-chain-fatty-acid--[acyl-carrier-protein] ligase: MIP_00035, MIP_03946.
  Glutaryl-CoA => Crotonoyl-CoA. Glutaryl-CoA + FAD <=> FADH2 + Crotonoyl-CoA + CO2 (R02487, EC 1.3.8.6). Catalysed by glutaryl-CoA dehydrogenase: MIP_07078.
  Primary alcohol <=> Aldehyde. Primary alcohol + NAD+ <=> Aldehyde + NADH + H+ (R00623, EC 1.1.1.1). Catalysed by S-(hydroxymethyl)glutathione dehydrogenase / alcohol dehydrogenase: MIP_02946, MIP_01078; alcohol dehydrogenase, propanol-preferring: MIP_03973.
  Aldehyde <=> Fatty acid. Aldehyde + NAD+ + H2O <=> Fatty acid + NADH + H+ (R00631, EC 1.2.1.3). Catalysed by aldehyde dehydrogenase (NAD+): MIP_07359, MIP_07531, MIP_01087, MIP_00227, MIP_07612, MIP_05100, MIP_02677, MIP_01892, MIP_01987, MIP_01378, MIP_02362.
  Fatty acid => omega-Hydroxy fatty acid. Fatty acid + Oxygen + 2 Reduced rubredoxin + 2 H+ <=> omega-Hydroxy fatty acid + 2 Oxidized rubredoxin + H2O (R01347, EC 1.14.15.3). Catalysed by alkane 1-monooxygenase: MIP_06136.
  Oxidized rubredoxin => Reduced rubredoxin. 2 Reduced rubredoxin + NAD+ + H+ <=> 2 Oxidized rubredoxin + NADH (R02000, EC 1.18.1.3). Catalysed by 3-phenylpropionate/trans-cinnamate dioxygenase ferredoxin reductase component: MIP_03989.
  Reduced rubredoxin + Alkane => Primary alcohol + Oxidized rubredoxin. Alkane + 2 Reduced rubredoxin + Oxygen + 2 H+ <=> 2 Oxidized rubredoxin + Primary alcohol + H2O (R02281, EC 1.14.15.3). Catalysed by alkane 1-monooxygenase: MIP_06136.

Modules complete in this genome:
  beta-Oxidation, acyl-CoA synthesis (M00086)
  beta-Oxidation (M00087)
